AraGEM2010_copy (LucianaMartins26/DielModels): Lysine degradation
Organism: Arabidopsis thaliana
16 reactions and 10 genes.
The model file names no subsystems; reactions are grouped by the subsystem or pathway that their identifiers have in BiGG, VMH, KEGG or MetaCyc, so a group may be only a fragment of its pathway.

- 2-Oxoadipate + Lipoamide => CO2_c + S-Glutaryldihydrolipoamide in the c_Day. 2-oxoglutarate dehydrogenase E1 component, putative / oxoglutarate decarboxylase, putative / alpha-ketoglutaric dehydrogenase, putative, encoded by AT3G55410 or AT5G65750.
- Dihydrolipoamide + Glutaryl-CoA <=> CoA_c + S-Glutaryldihydrolipoamide in the c_Day. 2-oxoacid dehydrogenase family protein, encoded by AT4G26910 or AT5G55070.
- Acceptor + Glutaryl-CoA => CO2_c + Crotonoyl-CoA + Reduced acceptor in the c_Day. short-chain acyl-CoA oxidase, no gene assigned.
- 3-Hydroxy-N6,N6,N6-trimethyl-L-lysine => 4-Trimethylammoniobutanal + Glycine_c in the c_Day. glycine hydroxymethyltransferase, putative / serine hydroxymethyltransferase, putative / serine/threonine aldolase, putative, encoded by THA2 [AT3G04520] or HPL1 [AT4G15440].
- 4-Trimethylammoniobutanal + H2O_c + NAD+ => 4-Trimethylammoniobutanoate + H+_c + NADH in the c_Day. aldehyde dehydrogenase, mitochondrial (ALDH3), no gene assigned.
- H2O_c + N6-(L-1,3-Dicarboxypropyl)-L-lysine + NADP+ <=> 2-Oxoglutarate_c + H+_c + L-Lysine + NADPH in the c_Day. LKR (SACCHAROPINE DEHYDROGENASE), encoded by AT4G33150.
- H2O_c + N6-(L-1,3-Dicarboxypropyl)-L-lysine + NAD+ <=> H+_c + L-2-Aminoadipate 6-semialdehyde + L-Glutamate_c + NADH in the c_Day. LKR (SACCHAROPINE DEHYDROGENASE), encoded by AT4G33150.
- H2O_c + Protein N6,N6,N6-trimethyl-L-lysine => N6,N6,N6-Trimethyl-L-lysine + Protein in the c_Day. ubiquitin thiolesterase otubain-like protein, encoded by AT1G28120 or CSN5B [AT1G71230] or AT5G27430.
- 2-Oxoadipate + Lipoamide => CO2_c + S-Glutaryldihydrolipoamide in the c_Night. 2-oxoglutarate dehydrogenase E1 component, putative / oxoglutarate decarboxylase, putative / alpha-ketoglutaric dehydrogenase, putative, encoded by AT3G55410 or AT5G65750.
- Dihydrolipoamide + Glutaryl-CoA <=> CoA_c + S-Glutaryldihydrolipoamide in the c_Night. 2-oxoacid dehydrogenase family protein, encoded by AT4G26910 or AT5G55070.
- Acceptor + Glutaryl-CoA => CO2_c + Crotonoyl-CoA + Reduced acceptor in the c_Night. short-chain acyl-CoA oxidase, no gene assigned.
- 3-Hydroxy-N6,N6,N6-trimethyl-L-lysine => 4-Trimethylammoniobutanal + Glycine_c in the c_Night. glycine hydroxymethyltransferase, putative / serine hydroxymethyltransferase, putative / serine/threonine aldolase, putative, encoded by THA2 [AT3G04520] or HPL1 [AT4G15440].
- 4-Trimethylammoniobutanal + H2O_c + NAD+ => 4-Trimethylammoniobutanoate + H+_c + NADH in the c_Night. aldehyde dehydrogenase, mitochondrial (ALDH3), no gene assigned.
- H2O_c + N6-(L-1,3-Dicarboxypropyl)-L-lysine + NADP+ <=> 2-Oxoglutarate_c + H+_c + L-Lysine + NADPH in the c_Night. LKR (SACCHAROPINE DEHYDROGENASE), encoded by AT4G33150.
- H2O_c + N6-(L-1,3-Dicarboxypropyl)-L-lysine + NAD+ <=> H+_c + L-2-Aminoadipate 6-semialdehyde + L-Glutamate_c + NADH in the c_Night. LKR (SACCHAROPINE DEHYDROGENASE), encoded by AT4G33150.
- H2O_c + Protein N6,N6,N6-trimethyl-L-lysine => N6,N6,N6-Trimethyl-L-lysine + Protein in the c_Night. ubiquitin thiolesterase otubain-like protein, encoded by AT1G28120 or CSN5B [AT1G71230] or AT5G27430.

Genes: AT3G55410, AT5G65750, AT4G26910, AT5G55070, THA2, HPL1, AT1G28120, CSN5B, AT5G27430, AT4G33150